AGORA2 Escherichia coli 97 0264: Phenylalanine metabolism
Organism: Escherichia coli 97 0264
34 reactions and 38 genes.

reaction | equation | compartment | EC | gene rule | PMID
3-hydroxycinnamate hydroxylase | 3-hydroxycinnamic acid + H+ + NADH + O2 => 2,3-dihydroxicinnamic acid + H2O + NAD+ | cytosol | 1.14.13.- | EC970264_RS22965 | -
2,3-dihydroxycinnamate 1,2-dioxygenase | 2,3-dihydroxicinnamic acid + O2 => H+ + 2-hydroxy-6-ketononatrienedioate | cytosol | 1.13.11.16 | EC970264_RS22960 | -
2-hydroxy-6-ketononotrienedioate hydrolase | H2O + 2-hydroxy-6-ketononatrienedioate => Fumarate + H+ + 2-Oxopent-4-enoate | cytosol | 3.7.1.14 | EC970264_RS22955 | -
2-oxopent-4-enoate hydratase | H2O + 2-Oxopent-4-enoate => 4-Hydroxy-2-oxopentanoate | cytosol | 4.2.1.80 | EC970264_RS22950 or WP_000160724.1 | -
4-hydroxy-2-oxopentanoate aldolase | 4-Hydroxy-2-oxopentanoate => Acetaldehyde + Pyruvate | cytosol | 4.1.3.39 | (EC970264_RS22940 or WP_001013499.1) or (EC970264_RS22940 or WP_001013499.1) | -
3-(3-hydroxy-phenyl)propionate hydroxylase | 3-(3-hydroxy-phenyl)propionate + H+ + NADH + O2 => 3-(2,3-Dihydroxyphenyl)propanoate + H2O + NAD+ | cytosol | 1.14.13.- | EC970264_RS22965 | -
2,3-dihydroxypheylpropionate 1,2-dioxygenase | 3-(2,3-Dihydroxyphenyl)propanoate + O2 => H+ + 2-Hydroxy-6-oxonona-2,4-diene-1,9-dioate | cytosol | 1.13.11.16 | EC970264_RS22960 | -
2-hydroxy-6-ketonona-2,4-dienedioic acid hydrolase | H2O + 2-Hydroxy-6-oxonona-2,4-diene-1,9-dioate => H+ + 2-Oxopent-4-enoate + Succinate | cytosol | 3.7.1.- | EC970264_RS22955 | -
Cinnamate dioxygenase | trans-Cinnamate + H+ + NADH + O2 => cis-3-(3-carboxyethenyl)-3,5-cyclohexadiene-1,2-diol + NAD+ | cytosol | 1.14.12.19, 1.14.12.- | EC970264_RS00600 or EC970264_RS00595 | -
2,3-dihydroxycinnamate dehydrogenase | cis-3-(3-carboxyethenyl)-3,5-cyclohexadiene-1,2-diol + NAD+ => 2,3-dihydroxicinnamic acid + H+ + NADH | cytosol | 1.3.1.87 | EC970264_RS00585 | -
3-deoxy-D-arabino-heptulosonate 7-phosphate synthetase | D-Erythrose 4-phosphate + H2O + Phosphoenolpyruvate => 2-Dehydro-3-deoxy-D-arabino-heptonate 7-phosphate + phosphate | cytosol | 4.1.2.15 | unknown gene and (EC970264_RS22040 or EC970264_RS05130 or EC970264_RS10255) and unknown gene | -
3-dehydroquinate synthase | 2-Dehydro-3-deoxy-D-arabino-heptonate 7-phosphate => 3-Dehydroquinate + phosphate | cytosol | 4.2.3.4 | WP_000439846.1 or EC970264_RS17295 | -
3-dehydroquinate dehydratase, irreversible | 3-Dehydroquinate => 3-Dehydroshikimate + H2O | cytosol | 4.2.1.10 | EC970264_RS05195 | -
shikimate dehydrogenase | 3-Dehydroshikimate + H+ + NADPH <=> NADP+ + Shikimate | cytosol | 1.1.1.25 | EC970264_RS17775 or EC970264_RS05200 or WP_000451211.1 or WP_000383460.1 | -
shikimate:NAD+ 3-oxidoreductase | NAD+ + Shikimate <=> 3-Dehydroshikimate + H+ + NADH | cytosol | - | WP_000383460.1 | -
shikimate kinase | ATP + Shikimate => ADP + H+ + Shikimate 5-phosphate | cytosol | 2.7.1.71 | 869676.4.1862_1.peg | -
3-phosphoshikimate 1-carboxyvinyltransferase | Phosphoenolpyruvate + Shikimate 5-phosphate <=> 5-O-(1-Carboxyvinyl)-3-phosphoshikimate + phosphate | cytosol | 2.5.1.19 | 869676.4.640_6.peg | -
chorismate synthase | 5-O-(1-Carboxyvinyl)-3-phosphoshikimate => chorismate + phosphate | cytosol | 4.2.3.5 | 869676.4.2579_9.peg | -
chorismate mutase | chorismate => Prephenate | cytosol | 5.4.99.5 | 869676.4.918_10_13.peg or 869676.4.919_10_23.peg | -
L-arogenate aminotransferase | L-Arogenate + 2-Oxoglutarate <=> L-glutamate + Prephenate | cytosol | - | WP_001297164.1 or EC970264_RS18835 | -
Phenylalanine Transaminase | 2-Oxoglutarate + L-phenylalanine <=> L-glutamate + keto-phenylpyruvate | cytosol | 2.6.1.1, 2.6.1.42, 2.6.1.5, 2.6.1.57, 2.6.1.58, 2.6.1.9 | 869676.4.2881_20.peg or 869676.4.4430_21.peg or 869676.4.4855_16.peg or 869676.4.660_21.peg | -
Phenylpyruvate:Oxygen Oxidoreductase (Hydroxylating, Decarboxylating) | O2 + keto-phenylpyruvate => 2-Hydroxyphenylacetate + CO2 | cytosol | 1.13.11.27 | EC970264_RS12425 or EC970264_RS12425 | -
L-arogenate:2-oxoglutarate aminotransferase | L-Arogenate + Oxaloacetate <=> L-aspartate + Prephenate | cytosol | 2.6.1.57 | 869676.4.2881_20.peg or 869676.4.4430_21.peg or 869676.4.4855_16.peg or 869676.4.660_21.peg | -
prephenate dehydratase | H+ + Prephenate => CO2 + H2O + keto-phenylpyruvate | cytosol | 4.2.1.51 | 869676.4.918_10_13.peg | -
L-quinate:NADP+ 3-oxidoreductase | NADP+ + Quinate <=> 3-Dehydroquinate + H+ + NADPH | cytosol | - | WP_000383460.1 | -
Quinate:NAD+ 5-oxidoreductase | NAD+ + Quinate <=> 3-Dehydroquinate + H+ + NADH | cytosol | - | WP_000383460.1 | -
Melilotate 3-monooxygenase | H+ + Melilotate + NADH + O2 => 3-(2,3-Dihydroxyphenyl)propanoate + H2O + NAD+ | cytosol | 1.14.13.4 | EC970264_RS22965 | -
L-Phenylalanine Carboxy-Lyase | H+ + L-phenylalanine => CO2 + 2-phenylethanamine | cytosol | 4.1.1.28, 4.1.1.53 | EC970264_RS14100 or WP_001005579.1 | -
Phenylpropanoate Dioxygenase | H+ + NADH + O2 + Phenylpropanoate => cis-3-(3-carboxyethyl)-3,5-cyclohexadiene-1,2-diol + NAD+ | cytosol | 1.14.12.19 | EC970264_RS00600 or EC970264_RS00595 or (EC970264_RS00580 and EC970264_RS00590) | -
2,3-dihydroxyphenylpropionate dehydrogenase | cis-3-(3-carboxyethyl)-3,5-cyclohexadiene-1,2-diol + NAD+ => 3-(2,3-Dihydroxyphenyl)propanoate + H+ + NADH | cytosol | 1.3.1.87 | EC970264_RS00585 | -
Phenylacetaldehyde:NAD+ Oxidoreductase Phenylalanine Metabolism Styrene Degradation | H2O + NAD+ + phenylacetaldehyde => 2 H+ + NADH + phenylacetate | cytosol | 1.2.1.5 | EC970264_RS06645 | -
Phenylacetate Coenzyme A Ligase | ATP + CoA + phenylacetate => AMP + phenylacetyl-CoA(4-) + Diphosphate | cytosol | 6.2.1.30 | EC970264_RS06580 | -
predicted multicomponent oxygenase/reductase subunit for phenylacetic acid degradation | H2O + O2 + phenylacetyl-CoA(4-) => cis-dihydrodiol derivative of phenylacetyl-CoA | cytosol | 1.14.13.149 | - | -
Beta-ketoadipyl-CoA thiolase | CoA + cis-dihydrodiol derivative of phenylacetyl-CoA + H2O => Acetyl-CoA + 3-hydroxyadipyl-CoA | cytosol | 2.3.1.16 | - | -

Genes: EC970264_RS22965, 869676.4.918_10_13.peg, 869676.4.919_10_23.peg, 869676.4.2579_9.peg, EC970264_RS00600, EC970264_RS00595, EC970264_RS22040, EC970264_RS05130, EC970264_RS10255, EC970264_RS00585, EC970264_RS22960, WP_000439846.1, EC970264_RS17295, EC970264_RS05195, EC970264_RS22955, EC970264_RS22940, WP_001013499.1, WP_001297164.1, EC970264_RS18835, 869676.4.2881_20.peg, 869676.4.4430_21.peg, 869676.4.4855_16.peg, 869676.4.660_21.peg, EC970264_RS22950, WP_000160724.1, EC970264_RS06580, EC970264_RS14100, WP_001005579.1, EC970264_RS12425, EC970264_RS00580, EC970264_RS00590, 869676.4.640_6.peg, WP_000383460.1, EC970264_RS17775, EC970264_RS05200, WP_000451211.1, 869676.4.1862_1.peg, EC970264_RS06645